Metabolic pathways - Wolbachia endosymbiont of Cruorifilaria tuberocauda (part 3 of 3)
KEGG pathway wet01100
Organism: Wolbachia endosymbiont of Cruorifilaria tuberocauda (Prokaryotes > Bacteria > Alphaproteobacteria > Wolbachia)
Derived from the reference map by orthology, which does not show that the pathway is active here.

[Further reactions]
- Ammonia <=> L-Glutamine. ATP + L-Glutamate + Ammonia <=> ADP + Orthophosphate + L-Glutamine (R00253, EC 6.3.1.2). Catalysed by glutamine synthetase: GOY13_01615.
- (2R)-3-Sulfolactate <=> 3-Sulfopyruvate. (2R)-3-Sulfolactate + NAD+ <=> 3-Sulfopyruvate + NADH + H+ (R07136, EC 1.1.1.37). Catalysed by malate dehydrogenase: mdh.
- L-Tyrosine <=> 3-(4-Hydroxyphenyl)pyruvate. L-Tyrosine + 2-Oxoglutarate <=> 3-(4-Hydroxyphenyl)pyruvate + L-Glutamate (R00734, EC 2.6.1.1). Catalysed by aspartate aminotransferase: GOY13_00550.
- Dephospho-CoA <=> CoA. ATP + Dephospho-CoA <=> ADP + CoA (R00130, EC 2.7.1.24). Catalysed by dephospho-CoA kinase: coaE (GOY13_03215).
- 1D-myo-Inositol 3-phosphate <=> myo-Inositol. 1D-myo-Inositol 3-phosphate + H2O <=> myo-Inositol + Orthophosphate (R01187, EC 3.1.3.25). Catalysed by myo-inositol-1(or 4)-monophosphatase: GOY13_00190.
- Dihydrolipoylprotein <=> Lipoylprotein. Dihydrolipoylprotein + NAD+ <=> Lipoylprotein + NADH + H+ (R03815, EC 1.8.1.4). Catalysed by dihydrolipoyl dehydrogenase: lpdA.
- 1-Acyl-sn-glycerol 3-phosphate <=> Phosphatidate. Phosphatidate + CoA <=> 1-Acyl-sn-glycerol 3-phosphate + Acyl-CoA (R02241, EC 2.3.1.51). Catalysed by 1-acyl-sn-glycerol-3-phosphate acyltransferase: GOY13_02350.
- GMP <=> Guanosine. GMP + H2O <=> Guanosine + Orthophosphate (R01227, EC 3.1.3.5). Catalysed by 5'/3'-nucleotidase: surE.
- Phenylpyruvate <=> L-Phenylalanine. L-Phenylalanine + 2-Oxoglutarate <=> Phenylpyruvate + L-Glutamate (R00694, EC 2.6.1.1). Catalysed by aspartate aminotransferase: GOY13_00550.
- Ubiquinone + NADH + H+ => Ubiquinol + NAD+. Ubiquinone + NADH + H+ + 4 H+ <=> Ubiquinol + NAD+ + 4 H+ (R11945, EC 7.1.1.2). Catalysed by NADH-quinone oxidoreductase subunit E: nuoE (GOY13_00410); NADH-quinone oxidoreductase subunit F: nuoF (GOY13_01140); NADH-quinone oxidoreductase subunit G: GOY13_03240; NADH-quinone oxidoreductase subunit H: nuoH (GOY13_03235); NADH-quinone oxidoreductase subunit I: nuoI (GOY13_01155); NADH-quinone oxidoreductase subunit J: GOY13_02830; NADH-quinone oxidoreductase subunit K: nuoK (GOY13_02825); NADH-quinone oxidoreductase subunit L: nuoL (GOY13_02820); NADH-quinone oxidoreductase subunit M: GOY13_02815; NADH-quinone oxidoreductase subunit N: nuoN (GOY13_02810).
- D-Ribose 5-phosphate <=> 5-Phospho-alpha-D-ribose 1-diphosphate. ATP + D-Ribose 5-phosphate <=> AMP + 5-Phospho-alpha-D-ribose 1-diphosphate (R01049, EC 2.7.6.1). Catalysed by ribose-phosphate pyrophosphokinase: prs (GOY13_00690).
- 2-Oxoadipate <=> Glutaryl-CoA. 2-Oxoadipate + CoA + NAD+ <=> Glutaryl-CoA + CO2 + NADH + H+ (R01933, EC 1.2.1.-). Catalysed by dihydrolipoyl dehydrogenase: lpdA; 2-oxoglutarate dehydrogenase E2 component (dihydrolipoamide succinyltransferase): odhB.
- Malonyl-[acyl-carrier protein] + Hexadecanoyl-[acp] <=> 3-Oxostearoyl-[acp]. Hexadecanoyl-[acp] + Malonyl-[acyl-carrier protein] <=> 3-Oxostearoyl-[acp] + Acyl-carrier protein + CO2 (R07762, EC 2.3.1.179). Catalysed by 3-oxoacyl-[acyl-carrier-protein] synthase II: fabF.
- 3-Oxostearoyl-[acp] <=> (3R)-3-Hydroxyoctadecanoyl-[acyl-carrier protein]. 3-Oxostearoyl-[acp] + NADPH + H+ <=> (3R)-3-Hydroxyoctadecanoyl-[acyl-carrier protein] + NADP+ (R07763, EC 1.1.1.100). Catalysed by 3-oxoacyl-[acyl-carrier protein] reductase: fabG.
- (3R)-3-Hydroxyoctadecanoyl-[acyl-carrier protein] <=> (2E)-Octadecenoyl-[acp]. (3R)-3-Hydroxyoctadecanoyl-[acyl-carrier protein] <=> (2E)-Octadecenoyl-[acp] + H2O (R07764, EC 2.3.1.-, 4.2.1.-). Catalysed by 3-hydroxyacyl-[acyl-carrier-protein] dehydratase: fabZ.
- (2E)-Octadecenoyl-[acp] <=> Octadecanoyl-[acyl-carrier protein]. (2E)-Octadecenoyl-[acp] + NADH + H+ <=> Octadecanoyl-[acyl-carrier protein] + NAD+ (R07765, EC 1.3.1.9). Catalysed by enoyl-[acyl-carrier protein] reductase I: GOY13_01150; enoyl-[acyl-carrier protein] reductase II: GOY13_01050.
- CoA <=> Acyl-carrier protein. CoA + Apo-[acyl-carrier protein] <=> Adenosine 3',5'-bisphosphate + Acyl-carrier protein (R01625, EC 2.7.8.7). Catalysed by holo-[acyl-carrier protein] synthase: GOY13_00930.
- Acetyl-CoA <=> Malonyl-CoA. Malonyl-CoA <=> Acetyl-CoA + CO2 (R00233, EC 4.1.1.9). Catalysed by malonyl-CoA decarboxylase: GOY13_01720.
- L-Glutamate <=> L-Glutamine. L-Glutamine + H2O <=> L-Glutamate + Ammonia (R00256, EC 3.5.1.2, 6.3.5.5). Catalysed by carbamoyl-phosphate synthase large subunit: carB; carbamoyl-phosphate synthase small subunit: carA; phosphoribosylformylglycinamidine synthase subunit PurQ / glutaminase: GOY13_00595.
- L-Glutamate <=> D-Glutamate (R00260, EC 5.1.1.3). Catalysed by alanine/glutamate racemase: metC (GOY13_02185).
- 2-Oxoglutarate <=> L-Glutamate. L-Glutamate + NAD+ + H2O <=> 2-Oxoglutarate + Ammonia + NADH + H+ (R00243, EC 1.4.1.2). Catalysed by glutamate dehydrogenase: GOY13_02425.
- (4R)-4-Hydroxy-2-oxoglutarate <=> L-erythro-4-Hydroxyglutamate. L-erythro-4-Hydroxyglutamate + 2-Oxoglutarate <=> (4R)-4-Hydroxy-2-oxoglutarate + L-Glutamate (R05052, EC 2.6.1.1). Catalysed by aspartate aminotransferase: GOY13_00550.
- Pyruvate <=> Acetyl-CoA. Pyruvate + CoA + NAD+ <=> Acetyl-CoA + CO2 + NADH + H+ (R00209, EC 1.2.1.104). Catalysed by pyruvate dehydrogenase E1 component subunit alpha: pdhA (GOY13_02105); pyruvate dehydrogenase E1 component subunit beta: GOY13_01990; dihydrolipoyl dehydrogenase: lpdA; pyruvate dehydrogenase E2 component (dihydrolipoyllysine-residue acetyltransferase): GOY13_01035.
- L-Cysteate <=> 3-Sulfopyruvate. L-Cysteate + 2-Oxoglutarate <=> 3-Sulfopyruvate + L-Glutamate (R02433, EC 2.6.1.1). Catalysed by aspartate aminotransferase: GOY13_00550.
- 3-Sulfinylpyruvate <=> 3-Sulfino-L-alanine. 3-Sulfino-L-alanine + 2-Oxoglutarate <=> 3-Sulfinylpyruvate + L-Glutamate (R02619, EC 2.6.1.1). Catalysed by aspartate aminotransferase: GOY13_00550.
- L-Cysteine + [Enzyme]-cysteine <=> [Enzyme]-S-sulfanylcysteine. [Enzyme]-cysteine + L-Cysteine <=> [Enzyme]-S-sulfanylcysteine + L-Alanine (R07460, EC 2.8.1.7). Catalysed by cysteine desulfurase: GOY13_02735, GOY13_02905.
- Mercaptopyruvate <=> L-Cysteine. L-Cysteine + 2-Oxoglutarate <=> Mercaptopyruvate + Glutamate (R00896, EC 2.6.1.1). Catalysed by aspartate aminotransferase: GOY13_00550.
- 2-Oxoglutarate <=> Succinyl-CoA. 2-Oxoglutarate + CoA + NAD+ <=> Succinyl-CoA + CO2 + NADH + H+ (R08549, EC 1.2.1.105). Catalysed by 2-oxoglutarate dehydrogenase E1 component: GOY13_01640; dihydrolipoyl dehydrogenase: lpdA; 2-oxoglutarate dehydrogenase E2 component (dihydrolipoamide succinyltransferase): odhB.
- D-Glutamate <=> D-Glutamine. D-Glutamine + H2O <=> D-Glutamate + Ammonia (R01579, EC 3.5.1.2). Catalysed by phosphoribosylformylglycinamidine synthase subunit PurQ / glutaminase: GOY13_00595.
- Itaconate <=> Itaconyl-CoA. ATP + Itaconate + CoA <=> ADP + Orthophosphate + Itaconyl-CoA (R02404, EC 6.2.1.5). Catalysed by succinyl-CoA synthetase alpha subunit: sucD; succinyl-CoA synthetase beta subunit: sucC.
- Xanthosine 5'-phosphate <=> Xanthosine. Xanthosine 5'-phosphate + H2O <=> Xanthosine + Orthophosphate (R02719, EC 3.1.3.5). Catalysed by 5'/3'-nucleotidase: surE.
- dGTP <=> Deoxyguanosine. dGTP + H2O <=> Deoxyguanosine + Triphosphate (R01856, EC 3.1.5.1). Catalysed by dGTPase: GOY13_02760.
- Deoxyguanosine <=> dGMP. dGMP + H2O <=> Deoxyguanosine + Orthophosphate (R01968, EC 3.1.3.5). Catalysed by 5'/3'-nucleotidase: surE.
- Dihydrofolate <=> Folate. Dihydrofolate + NAD+ <=> Folate + NADH + H+ (R02235, EC 1.5.1.3). Catalysed by dihydrofolate reductase: GOY13_01665.
- Folate <=> Tetrahydrofolate. Tetrahydrofolate + 2 NAD+ <=> Folate + 2 NADH + 2 H+ (R00937, EC 1.5.1.3). Catalysed by dihydrofolate reductase: GOY13_01665.
- Tetrahydrofolate <=> 10-Formyltetrahydrofolate. L-Methionyl-tRNA + 10-Formyltetrahydrofolate <=> Tetrahydrofolate + N-Formylmethionyl-tRNA (R03940, EC 2.1.2.9). Catalysed by methionyl-tRNA formyltransferase: GOY13_01285.
- Tetrahydrofolate <=> 5,10-Methenyltetrahydrofolate. 5'-Phosphoribosylglycinamide + 5,10-Methenyltetrahydrofolate + H2O <=> 5'-Phosphoribosyl-N-formylglycinamide + Tetrahydrofolate (R04326, EC 2.1.2.2). Catalysed by phosphoribosylglycinamide formyltransferase 1: GOY13_00500.
- Folate <=> Tetrahydrofolate. Tetrahydrofolate + 2 NADP+ <=> Folate + 2 NADPH + 2 H+ (R00940, EC 1.5.1.3). Catalysed by dihydrofolate reductase: GOY13_01665.
- Dihydrofolate <=> Folate. Dihydrofolate + NADP+ <=> Folate + NADPH + H+ (R02236, EC 1.5.1.3). Catalysed by dihydrofolate reductase: GOY13_01665.
- dADP <=> dAMP. ATP + dAMP <=> ADP + dADP (R01547, EC 2.7.4.3). Catalysed by adenylate kinase: GOY13_01420.
- dAMP <=> Deoxyadenosine. dAMP + H2O <=> Deoxyadenosine + Orthophosphate (R02088, EC 3.1.3.5). Catalysed by 5'/3'-nucleotidase: surE.
- Dimethylallyl diphosphate <=> tRNA containing 6-isopentenyladenosine. Dimethylallyl diphosphate + tRNA adenine <=> Diphosphate + tRNA containing 6-isopentenyladenosine (R01122, EC 2.5.1.75). Catalysed by tRNA dimethylallyltransferase: miaA (GOY13_00050).
- D-Fructose 1-phosphate <=> Glycerone phosphate. D-Fructose 1-phosphate <=> Glycerone phosphate + D-Glyceraldehyde (R02568, EC 4.1.2.13). Catalysed by fructose-bisphosphate aldolase, class I: GOY13_00345.
- CTP <=> CMP. CTP + H2O <=> CMP + Diphosphate (R00515, EC 3.6.1.-). Catalysed by nucleoside triphosphate pyrophosphatase: maf (GOY13_02505).
- CMP <=> Cytidine. CMP + H2O <=> Cytidine + Orthophosphate (R00511, EC 3.1.3.5). Catalysed by 5'/3'-nucleotidase: surE.
- dCTP <=> dUTP. dCTP + H2O <=> dUTP + Ammonia (R02325, EC 3.5.4.13). Catalysed by dCTP deaminase: GOY13_01920.
- dUDP <=> dUMP. ATP + dUMP <=> ADP + dUDP (R02098, EC 2.7.4.9). Catalysed by dTMP kinase: GOY13_00885.
- L-Serine <=> 5,10-Methylenetetrahydromethanopterin. L-Serine + 5,6,7,8-Tetrahydromethanopterin <=> 5,10-Methylenetetrahydromethanopterin + Glycine + H2O (R09099, EC 2.1.2.1). Catalysed by glycine hydroxymethyltransferase: GOY13_00540.
- Uroporphyrinogen I <=> Coproporphyrinogen I. Uroporphyrinogen I <=> Coproporphyrinogen I + 4 CO2 (R04972, EC 4.1.1.37). Catalysed by uroporphyrinogen decarboxylase: GOY13_00555.
- Heme <=> Heme O. Heme + H2O + trans,trans-Farnesyl diphosphate <=> Heme O + Diphosphate (R07411, EC 2.5.1.141). Catalysed by heme o synthase: GOY13_02030.
- UMP <=> UTP. UTP + H2O <=> UMP + Diphosphate (R00662, EC 3.6.1.-). Catalysed by nucleoside triphosphate pyrophosphatase: maf.
- UMP <=> Uridine. UMP + H2O <=> Uridine + Orthophosphate (R00963, EC 3.1.3.5). Catalysed by 5'/3'-nucleotidase: surE.
- Thiamin diphosphate <=> Thiamin triphosphate. Thiamin diphosphate + ADP <=> Thiamin triphosphate + AMP (R11319, EC 2.7.4.3). Catalysed by adenylate kinase: GOY13_01420.
- Inositol 1-phosphate <=> myo-Inositol. Inositol 1-phosphate + H2O <=> myo-Inositol + Orthophosphate (R01185, EC 3.1.3.25). Catalysed by myo-inositol-1(or 4)-monophosphatase: GOY13_00190.
- 2-Polyprenyl-6-methoxyphenol <=> 2-Polyprenyl-6-methoxy-1,4-benzoquinone. 2-Polyprenyl-6-methoxyphenol + Oxygen <=> 2-Polyprenyl-6-methoxy-1,4-benzoquinone + H2O (R08773, EC 1.14.13.-). Catalysed by 2-octaprenyl-6-methoxyphenol hydroxylase: ubiH.
- 2-Polyprenyl-6-methoxy-1,4-benzoquinone <=> 2-Polyprenyl-3-methyl-6-methoxy-1,4-benzoquinone. 2-Polyprenyl-6-methoxy-1,4-benzoquinone + S-Adenosyl-L-methionine <=> 2-Polyprenyl-3-methyl-6-methoxy-1,4-benzoquinone + S-Adenosyl-L-homocysteine (R08774). Catalysed by demethylmenaquinone methyltransferase / 2-methoxy-6-polyprenyl-1,4-benzoquinol methylase: ubiE.
- 2-Polyprenyl-3-methyl-6-methoxy-1,4-benzoquinone <=> 2-Polyprenyl-3-methyl-5-hydroxy-6-methoxy-1,4-benzoquinone. 2-Polyprenyl-3-methyl-6-methoxy-1,4-benzoquinone + Reduced acceptor + Oxygen <=> 2-Polyprenyl-3-methyl-5-hydroxy-6-methoxy-1,4-benzoquinone + Acceptor + H2O (R08775, EC 1.14.13.-). Catalysed by 3-demethoxyubiquinol 3-hydroxylase: GOY13_03205.
- meso-2,6-Diaminoheptanedioate <=> UDP-N-acetylmuramoyl-L-alanyl-gamma-D-glutamyl-meso-2,6-diaminopimelate. ATP + UDP-N-acetylmuramoyl-L-alanyl-D-glutamate + meso-2,6-Diaminoheptanedioate <=> ADP + Orthophosphate + UDP-N-acetylmuramoyl-L-alanyl-gamma-D-glutamyl-meso-2,6-diaminopimelate (R02788, EC 6.3.2.13). Catalysed by UDP-N-acetylmuramoyl-L-alanyl-D-glutamate--2,6-diaminopimelate ligase: murE (GOY13_02180).
- UDP-N-acetylmuramoyl-L-alanyl-gamma-D-glutamyl-meso-2,6-diaminopimelate <=> UDP-N-acetylmuramoyl-L-alanyl-D-glutamyl-6-carboxy-L-lysyl-D-alanyl-D-alanine. ATP + UDP-N-acetylmuramoyl-L-alanyl-gamma-D-glutamyl-meso-2,6-diaminopimelate + D-Alanyl-D-alanine <=> ADP + Orthophosphate + UDP-N-acetylmuramoyl-L-alanyl-D-glutamyl-6-carboxy-L-lysyl-D-alanyl-D-alanine (R04617, EC 6.3.2.10). Catalysed by UDP-N-acetylmuramoyl-tripeptide--D-alanyl-D-alanine ligase: GOY13_02700.
- UDP-N-acetylmuramoyl-L-alanyl-D-glutamyl-6-carboxy-L-lysyl-D-alanyl-D-alanine <=> Undecaprenyl-diphospho-N-acetylmuramoyl-L-alanyl-D-glutamyl-meso-2,6-diaminopimeloyl-D-alanyl-D-alanine. UDP-N-acetylmuramoyl-L-alanyl-D-glutamyl-6-carboxy-L-lysyl-D-alanyl-D-alanine + di-trans,poly-cis-Undecaprenyl phosphate <=> UMP + Undecaprenyl-diphospho-N-acetylmuramoyl-L-alanyl-D-glutamyl-meso-2,6-diaminopimeloyl-D-alanyl-D-alanine (R05630, EC 2.7.8.13). Catalysed by phospho-N-acetylmuramoyl-pentapeptide-transferase: GOY13_00735.
- Undecaprenyl-diphospho-N-acetylmuramoyl-L-alanyl-D-glutamyl-meso-2,6-diaminopimeloyl-D-alanyl-D-alanine <=> Undecaprenyl-diphospho-N-acetylmuramoyl-(N-acetylglucosamine)-L-alanyl-D-glutamyl-meso-2,6-diaminopimeloyl-D-alanyl-D-alanine. Undecaprenyl-diphospho-N-acetylmuramoyl-L-alanyl-D-glutamyl-meso-2,6-diaminopimeloyl-D-alanyl-D-alanine + UDP-N-acetyl-alpha-D-glucosamine <=> Undecaprenyl-diphospho-N-acetylmuramoyl-(N-acetylglucosamine)-L-alanyl-D-glutamyl-meso-2,6-diaminopimeloyl-D-alanyl-D-alanine + UDP (R05032, EC 2.4.1.227). Catalysed by UDP-N-acetylglucosamine--N-acetylmuramyl-(pentapeptide) pyrophosphoryl-undecaprenol N-acetylglucosamine transferase: GOY13_02405.
- Nicotinate D-ribonucleotide <=> Nicotinate D-ribonucleoside. Nicotinate D-ribonucleotide + H2O <=> Nicotinate D-ribonucleoside + Orthophosphate (R03346, EC 3.1.3.5). Catalysed by 5'/3'-nucleotidase: surE.
- NAD+ <=> NADP+. ATP + NAD+ <=> ADP + NADP+ (R00104, EC 2.7.1.23). Catalysed by NAD+ kinase: GOY13_00655.
- dGDP <=> dGMP. ATP + dGMP <=> ADP + dGDP (R02090, EC 2.7.4.8). Catalysed by guanylate kinase: GOY13_03180.
- Pyridoxal phosphate <=> Pyridoxamine phosphate. Pyridoxamine phosphate + H2O + Oxygen <=> Pyridoxal phosphate + Ammonia + Hydrogen peroxide (R00277, EC 1.4.3.5). Catalysed by pyridoxamine 5'-phosphate oxidase: pdxH.
- dTTP <=> dTMP. dTTP + H2O <=> dTMP + Diphosphate (R11323, EC 3.6.1.-). Catalysed by nucleoside triphosphate pyrophosphatase: maf.
- Thymidine <=> dTMP. dTMP + H2O <=> Thymidine + Orthophosphate (R01569, EC 3.1.3.5). Catalysed by 5'/3'-nucleotidase: surE.
- Biotin <=> Biotinyl-5'-AMP. ATP + Biotin <=> Diphosphate + Biotinyl-5'-AMP (R01074, EC 6.3.4.15). Catalysed by BirA family transcriptional regulator, biotin operon repressor / biotin---[acetyl-CoA-carboxylase] ligase: GOY13_02805.
- Biotinyl-5'-AMP <=> Holo-[carboxylase]. Biotinyl-5'-AMP + Apo-[carboxylase] <=> AMP + Holo-[carboxylase] (R05145, EC 6.3.4.15). Catalysed by BirA family transcriptional regulator, biotin operon repressor / biotin---[acetyl-CoA-carboxylase] ligase: GOY13_02805.
- Tetrahydrobiopterin <=> 7,8-Dihydrobiopterin. Tetrahydrobiopterin + NADP+ <=> 7,8-Dihydrobiopterin + NADPH + H+ (R11765, EC 1.5.1.3). Catalysed by dihydrofolate reductase: GOY13_01665.
- Reduced FMN <=> Prenylated FMNH2. Dimethylallyl phosphate + Reduced FMN <=> Prenylated FMNH2 + Orthophosphate (R11225, EC 2.5.1.129). Catalysed by flavin prenyltransferase: GOY13_00955.
- myo-Inositol 4-phosphate <=> myo-Inositol. myo-Inositol 4-phosphate + H2O <=> myo-Inositol + Orthophosphate (R01186, EC 3.1.3.25). Catalysed by myo-inositol-1(or 4)-monophosphatase: GOY13_00190.
- sn-Glycerol 3-phosphate <=> Glycerone phosphate. sn-Glycerol 3-phosphate + NAD+ <=> Glycerone phosphate + NADH + H+ (R00842, EC 1.1.1.94). Catalysed by glycerol-3-phosphate dehydrogenase (NAD(P)+): GOY13_00225.
- sn-Glycerol 3-phosphate <=> Glycerone phosphate. sn-Glycerol 3-phosphate + NADP+ <=> Glycerone phosphate + NADPH + H+ (R00844, EC 1.1.1.94). Catalysed by glycerol-3-phosphate dehydrogenase (NAD(P)+): GOY13_00225.
- sn-Glycerol 3-phosphate <=> 1-Acyl-sn-glycerol 3-phosphate. Acyl phosphate + sn-Glycerol 3-phosphate <=> 1-Acyl-sn-glycerol 3-phosphate + Orthophosphate (R12241, EC 2.3.1.275). Catalysed by acyl phosphate:glycerol-3-phosphate acyltransferase: GOY13_00450.
- CDP-diacylglycerol <=> Phosphatidylglycerophosphate. CDP-diacylglycerol + sn-Glycerol 3-phosphate <=> CMP + Phosphatidylglycerophosphate (R01801, EC 2.7.8.5). Catalysed by CDP-diacylglycerol---glycerol-3-phosphate 3-phosphatidyltransferase: pgsA (GOY13_01700).
- Cys-Gly <=> Glycine + L-Cysteine. Cys-Gly + H2O <=> L-Cysteine + Glycine (R00899, EC 3.4.11.1). Catalysed by leucyl aminopeptidase: GOY13_02860.
- R-S-Cysteinylglycine <=> S-Substituted L-cysteine. R-S-Cysteinylglycine + H2O <=> S-Substituted L-cysteine + Glycine (R04951, EC 3.4.11.1). Catalysed by leucyl aminopeptidase: GOY13_02860.
- ITP <=> IDP. ATP + IDP <=> ADP + ITP (R00722, EC 2.7.4.6). Catalysed by nucleoside-diphosphate kinase: GOY13_01775.
- Acyl-[acyl-carrier protein] <=> trans-2,3-Dehydroacyl-[acyl-carrier protein]. Acyl-[acyl-carrier protein] + NADP+ <=> trans-2,3-Dehydroacyl-[acyl-carrier protein] + NADPH + H+ (R01404, EC 1.3.1.10). Catalysed by enoyl-[acyl-carrier protein] reductase I: GOY13_01150.
- Deoxycytidine <=> dCMP. dCMP + H2O <=> Deoxycytidine + Orthophosphate (R01664, EC 3.1.3.5). Catalysed by 5'/3'-nucleotidase: surE.
- Pyridoxal <=> Pyridoxamine. Pyridoxamine + H2O + Oxygen <=> Pyridoxal + Ammonia + Hydrogen peroxide (R01710, EC 1.4.3.5). Catalysed by pyridoxamine 5'-phosphate oxidase: pdxH.
- Pyridoxal <=> Pyridoxine. Pyridoxine + Oxygen <=> Pyridoxal + Hydrogen peroxide (R01711, EC 1.4.3.5). Catalysed by pyridoxamine 5'-phosphate oxidase: pdxH.
- Nicotinamide-beta-riboside <=> Nicotinamide D-ribonucleotide. Nicotinamide D-ribonucleotide + H2O <=> Nicotinamide-beta-riboside + Orthophosphate (R02323, EC 3.1.3.5). Catalysed by 5'/3'-nucleotidase: surE.
- Deoxyuridine <=> dUMP. dUMP + H2O <=> Deoxyuridine + Orthophosphate (R02102, EC 3.1.3.5). Catalysed by 5'/3'-nucleotidase: surE.
- 3-Oxoacyl-[acyl-carrier protein] <=> (3R)-3-Hydroxyacyl-[acyl-carrier protein]. (3R)-3-Hydroxyacyl-[acyl-carrier protein] + NADP+ <=> 3-Oxoacyl-[acyl-carrier protein] + NADPH + H+ (R02767, EC 1.1.1.100). Catalysed by 3-oxoacyl-[acyl-carrier protein] reductase: fabG.
- (3R)-3-Hydroxyacyl-[acyl-carrier protein] <=> trans-2,3-Dehydroacyl-[acyl-carrier protein]. (3R)-3-Hydroxyacyl-[acyl-carrier protein] <=> trans-2,3-Dehydroacyl-[acyl-carrier protein] + H2O (R10208, EC 4.2.1.59). Catalysed by 3-hydroxyacyl-[acyl-carrier-protein] dehydratase: fabZ.
- UDP-N-acetylmuramoyl-L-alanine <=> UDP-N-acetylmuramoyl-L-alanyl-D-glutamate. ATP + UDP-N-acetylmuramoyl-L-alanine + D-Glutamate <=> ADP + Orthophosphate + UDP-N-acetylmuramoyl-L-alanyl-D-glutamate (R02783, EC 6.3.2.9). Catalysed by UDP-N-acetylmuramoylalanine--D-glutamate ligase: murD (GOY13_00110).
- UDP-N-acetylmuramoyl-L-alanyl-gamma-D-glutamyl-L-lysine <=> UDPMurNAc(oyl-L-Ala-D-gamma-Glu-L-Lys-D-Ala-D-Ala). ATP + UDP-N-acetylmuramoyl-L-alanyl-gamma-D-glutamyl-L-lysine + D-Alanyl-D-alanine <=> ADP + Orthophosphate + UDPMurNAc(oyl-L-Ala-D-gamma-Glu-L-Lys-D-Ala-D-Ala) (R04573, EC 6.3.2.10). Catalysed by UDP-N-acetylmuramoyl-tripeptide--D-alanyl-D-alanine ligase: GOY13_02700.
- UDPMurNAc(oyl-L-Ala-D-gamma-Glu-L-Lys-D-Ala-D-Ala) <=> MurAc(oyl-L-Ala-D-gamma-Glu-L-Lys-D-Ala-D-Ala)-diphospho-undecaprenol. UDPMurNAc(oyl-L-Ala-D-gamma-Glu-L-Lys-D-Ala-D-Ala) + di-trans,poly-cis-Undecaprenyl phosphate <=> UMP + MurAc(oyl-L-Ala-D-gamma-Glu-L-Lys-D-Ala-D-Ala)-diphospho-undecaprenol (R05629, EC 2.7.8.13). Catalysed by phospho-N-acetylmuramoyl-pentapeptide-transferase: GOY13_00735.
- MurAc(oyl-L-Ala-D-gamma-Glu-L-Lys-D-Ala-D-Ala)-diphospho-undecaprenol <=> Undecaprenyl-diphospho-N-acetylmuramoyl-(N-acetylglucosamine)-L-alanyl-gamma-D-glutamyl-L-lysyl-D-alanyl-D-alanine. MurAc(oyl-L-Ala-D-gamma-Glu-L-Lys-D-Ala-D-Ala)-diphospho-undecaprenol + UDP-N-acetyl-alpha-D-glucosamine <=> Undecaprenyl-diphospho-N-acetylmuramoyl-(N-acetylglucosamine)-L-alanyl-gamma-D-glutamyl-L-lysyl-D-alanyl-D-alanine + UDP (R05662, EC 2.4.1.227). Catalysed by UDP-N-acetylglucosamine--N-acetylmuramyl-(pentapeptide) pyrophosphoryl-undecaprenol N-acetylglucosamine transferase: GOY13_02405.
- UDP-N-acetylmuramoyl-L-alanine <=> UDP-N-acetylmuramate. ATP + UDP-N-acetylmuramate + L-Alanine <=> ADP + Orthophosphate + UDP-N-acetylmuramoyl-L-alanine (R03193, EC 6.3.2.8). Catalysed by UDP-N-acetylmuramate--alanine ligase: GOY13_00625.
- 3'-AMP <=> Adenosine. 3'-AMP + H2O <=> Adenosine + Orthophosphate (R01562, EC 3.1.3.6). Catalysed by 5'/3'-nucleotidase: surE.
- 3'-UMP <=> Uridine. 3'-UMP + H2O <=> Uridine + Orthophosphate (R01877, EC 3.1.3.6). Catalysed by 5'/3'-nucleotidase: surE.
- Carbamate <=> Carbamoyl phosphate. ATP + Carbamate <=> ADP + Carbamoyl phosphate (R01395, EC 6.3.5.5). Catalysed by carbamoyl-phosphate synthase large subunit: carB; carbamoyl-phosphate synthase small subunit: carA.
- Glutaminyl-tRNA <=> L-Glutamyl-tRNA(Gln). Glutaminyl-tRNA + L-Glutamate + Orthophosphate + ADP <=> L-Glutamyl-tRNA(Gln) + L-Glutamine + ATP + H2O (R03905, EC 6.3.5.7). Catalysed by aspartyl-tRNA(Asn)/glutamyl-tRNA(Gln) amidotransferase subunit A: gatA (GOY13_00370); aspartyl-tRNA(Asn)/glutamyl-tRNA(Gln) amidotransferase subunit B: gatB (GOY13_02225); aspartyl-tRNA(Asn)/glutamyl-tRNA(Gln) amidotransferase subunit C: gatC (GOY13_00685).
- 3'-CMP <=> Cytidine. 3'-CMP + H2O <=> Cytidine + Orthophosphate (R02370, EC 3.1.3.6). Catalysed by 5'/3'-nucleotidase: surE.
- L-Selenomethionine <=> Selenomethionyl-tRNA(Met). ATP + L-Selenomethionine + tRNA(Met) <=> AMP + Diphosphate + Selenomethionyl-tRNA(Met) (R04773, EC 6.1.1.10). Catalysed by methionyl-tRNA synthetase: GOY13_01940.
- Guanosine 3'-phosphate <=> Guanosine. Guanosine 3'-phosphate + H2O <=> Guanosine + Orthophosphate (R02148, EC 3.1.3.6). Catalysed by 5'/3'-nucleotidase: surE.
- (S)-2-Aminobutanoate <=> gamma-L-Glutamyl-L-2-aminobutyrate. ATP + L-Glutamate + (S)-2-Aminobutanoate <=> ADP + Orthophosphate + gamma-L-Glutamyl-L-2-aminobutyrate (R10993, EC 6.3.2.2). Catalysed by glutamate---cysteine ligase: gshA.
- gamma-L-Glutamyl-L-2-aminobutyrate <=> Ophthalmate. ATP + gamma-L-Glutamyl-L-2-aminobutyrate + Glycine <=> ADP + Orthophosphate + Ophthalmate (R10994, EC 6.3.2.3). Catalysed by glutathione synthase: gshB.
- Acyl-[acyl-carrier protein] <=> Acyl phosphate. Acyl-[acyl-carrier protein] + Orthophosphate <=> Acyl phosphate + Acyl-carrier protein (R12240, EC 2.3.1.274). Catalysed by phosphate acyltransferase: plsX (GOY13_02790).
- Acyl-[acyl-carrier protein] + Malonyl-[acyl-carrier protein] <=> 3-Oxoacyl-[acyl-carrier protein] + CO2 + Acyl-carrier protein (R02768, EC 2.3.1.179). Catalysed by 3-oxoacyl-[acyl-carrier-protein] synthase II: fabF.

[Other genes on the map]
- petA (GOY13_00905): ubiquinol-cytochrome c reductase iron-sulfur subunit [K00411; EC 7.1.1.8]
- GOY13_01680: cytochrome b [K00412]
- GOY13_01675: cytochrome c1 [K00413]
- GOY13_03105: hypothetical protein [K02109]
- GOY13_03110: hypothetical protein [K02109]
- GOY13_02070: F0F1 ATP synthase subunit alpha [K02111; EC 7.1.2.2, 7.2.2.1]
- atpD (GOY13_03405): F0F1 ATP synthase subunit beta [K02112; EC 7.1.2.2, 7.2.2.1]
- atpH (GOY13_02075): ATP synthase F1 subunit delta [K02113]
- GOY13_03400: F0F1 ATP synthase subunit epsilon [K02114]
- GOY13_03000: F0F1 ATP synthase subunit gamma [K02115]
- GOY13_01450: cytochrome c oxidase assembly protein [K02258]
- coxB (GOY13_02040): cytochrome c oxidase subunit II [K02275; EC 7.1.1.9]
- GOY13_00945: penicillin-binding protein [K05515; EC 3.4.16.4]
- GOY13_01910: D-alanyl-D-alanine carboxypeptidase [K07258; EC 3.4.16.4]
- GOY13_00035: c-type cytochrome [K08738]

[Modules complete in this genome]
- De novo purine biosynthesis, PRPP + glutamine => IMP (M00048)
- Adenine ribonucleotide biosynthesis, IMP => ADP,ATP (M00049)
- Guanine ribonucleotide biosynthesis, IMP => GDP,GTP (M00050)
- Pyrimidine ribonucleotide biosynthesis, UMP => UDP/UTP,CDP/CTP (M00052)
- Deoxyribonucleotide biosynthesis, ADP/GDP/CDP/UDP => dATP/dGTP/dCTP/dUTP (M00053)
- Succinate dehydrogenase, prokaryotes (M00149)
- Citrate cycle, second carbon oxidation, 2-oxoglutarate => oxaloacetate (M00011)
- PRPP biosynthesis, ribose-5P => PRPP (M00005)
- Glutathione biosynthesis, glutamate => glutathione (M00118)
- Cytochrome bc1 complex respiratory unit (M00151)
- F-type ATPase, prokaryotes and chloroplasts (M00157)
- Fatty acid biosynthesis, elongation (M00083)
- Pyruvate oxidation, pyruvate => acetyl-CoA (M00307)
- Phosphatidylethanolamine (PE) biosynthesis, PA => PS => PE (M00093)
- CAM (Crassulacean acid metabolism), light (M00169)
- Lipoic acid biosynthesis, plants and bacteria, octanoyl-ACP => dihydrolipoyl-E2/H (M00881)
- Pyrimidine deoxyribonucleotide biosynthesis, UDP => dTTP (M00938)

[Related pathways]
- Glycolysis / Gluconeogenesis; Citrate cycle (TCA cycle); Pentose phosphate pathway; Fructose and mannose metabolism; Fatty acid biosynthesis; Ubiquinone and other terpenoid-quinone biosynthesis; Oxidative phosphorylation; Arginine biosynthesis; Purine metabolism; Pyrimidine metabolism; Alanine, aspartate and glutamate metabolism; Glycine, serine and threonine metabolism; Monobactam biosynthesis; Cysteine and methionine metabolism; Valine, leucine and isoleucine degradation; Lysine biosynthesis; Lysine degradation; Phenylalanine, tyrosine and tryptophan biosynthesis; Selenocompound metabolism; D-Amino acid metabolism; Glutathione metabolism; Amino sugar and nucleotide sugar metabolism; O-Antigen nucleotide sugar biosynthesis; Peptidoglycan biosynthesis; Glycerolipid metabolism; Inositol phosphate metabolism; Glycerophospholipid metabolism; Pyruvate metabolism; Glyoxylate and dicarboxylate metabolism; Propanoate metabolism; One carbon pool by folate; Methane metabolism; Carbon fixation by Calvin cycle; Other carbon fixation pathways; Thiamine metabolism; Riboflavin metabolism; Vitamin B6 metabolism; Nicotinate and nicotinamide metabolism; Pantothenate and CoA biosynthesis; Biotin metabolism; Lipoic acid metabolism; Folate biosynthesis; Porphyrin metabolism; Terpenoid backbone biosynthesis; Nitrogen metabolism
